One subsystem of results_no_weight_file (opencobra/cobratoolbox), a genome-scale metabolic model of Escherichia coli str. K-12 substr. MG1655: 3 reactions.
The model file names no subsystems; reactions are grouped by the subsystem or pathway that their identifiers have in BiGG, VMH, KEGG or MetaCyc, so a group may be only a fragment of its pathway.

1. 2-hydroxybiphenyl,NADH:oxygen oxidoreductase (3-hydroxylating)
   H+ + Nicotinamide adenine dinucleotide - reduced + O2 + 2-Biphenylol ⇌ H2O + Nicotinamide adenine dinucleotide + 3-Phenylcatechol  (cytosol)

2. 2-hydroxybiphenyl,NADH:oxygen oxidoreductase (3-hydroxylating)
   H+ + O2 + Nicotinamide adenine dinucleotide - reduced + 2-Biphenylol ⇌ H2O + Nicotinamide adenine dinucleotide + 3-Phenylcatechol  (extracellular space)

3. 2-hydroxybiphenyl,NADH:oxygen oxidoreductase (3-hydroxylating)
   H+ + O2 + Nicotinamide adenine dinucleotide - reduced + 2-Biphenylol ⇌ H2O + Nicotinamide adenine dinucleotide + 3-Phenylcatechol  (periplasm)

Subsystem: 2-hydroxybiphenyl degradation